AGORA2 Streptococcus agalactiae 2603V R: Methionine and cysteine metabolism
Organism: Streptococcus agalactiae 2603V R
24 reactions and 23 genes.

1. homoserine O-trans-acetylase, EC 2.3.1.31
   Acetyl-CoA + L-homoserine ⇌ O-Acetyl-L-homoserine + CoA  (cytosol)

2. O-Acetyl-L-homoserine acetate-lyase, EC 2.5.1.49
   O-Acetyl-L-homoserine + Reduced thioredoxin + thiosulfate(2-) ⇌ Acetate + H+ + L-homocysteine + Sulfite + Oxidized thioredoxin  (cytosol)

3. cysteine synthase (Thiosulfate), EC 2.5.1.47
   O-Acetyl-L-serine + Reduced thioredoxin + thiosulfate(2-) ⇌ Acetate + L-cysteine + H+ + Sulfite + Oxidized thioredoxin  (cytosol)
   Genes: SAG0334

4. Cysteine Desulfhydrase, EC 4.4.1.1
   L-cysteine + H2O → Hydrogen sulfide + Ammonium + Pyruvate  (cytosol)
   Genes: SAG1211

5. cysteine synthase, EC 2.5.1.47
   O-Acetyl-L-serine + Hydrogen sulfide → Acetate + L-cysteine + H+  (cytosol)
   Genes: 208435.3.330_5.peg

6. 3-sulfolactate bisulfite-lyase
   3-Sulfolactate ⇌ H+ + Pyruvate + Sulfite  (cytosol)
   Genes: SAG1478 or NP_688472.1

7. 3-Mercaptopyruvate:Cyanide Sulfurtransferase, EC 2.8.1.2
   3-mercaptopyruvate + Sulfite → Pyruvate + thiosulfate(2-)  (cytosol)
   Genes: SAG0464

8. L-methionine-S-oxide reductase, reversible, EC 1.8.4.13, 1.8.4.14
   L-Methionine Sulfoxide + Reduced thioredoxin ⇌ H2O + L-methionine + Oxidized thioredoxin  (cytosol)
   Genes: SAG1510

9. Methionine Adenosyltransferase, EC 2.5.1.6
   ATP + H2O + L-methionine → S-Adenosyl-L-methionine + phosphate + Diphosphate  (cytosol)
   Genes: SAG0831 or NP_687846.1

10. Methyltransferase, EC 2.1.1.-
   5 Methyltetrahydropteroyltri L glutamate + S-Adenosyl-L-homocysteine + H+ ⇌ S-Adenosyl-L-methionine + Tetrahydropteroyltri L glutamate  (cytosol)
   Genes: SAG2049

11. S-adenosyl-L-methionine:S-adenosyl-L-methionine 3-amino-3-carboxypropyltransferase
   3 S-Adenosyl-L-methionine ⇌ 3 5-Methylthioadenosine + 4 H+ + Nicotianamine  (cytosol)
   Genes: SAG0334

12. homocysteine S-methyltransferase, EC 2.1.1.10
   S-Adenosyl-L-methionine + L-homocysteine → S-Adenosyl-L-homocysteine + H+ + L-methionine  (cytosol)
   Genes: 208435.3.1314.peg

13. Adenosylhomocysteinase, EC 3.3.1.1
   S-Adenosyl-L-homocysteine + H2O ⇌ Adenosine + L-homocysteine  (cytosol)
   Genes: SAG1660

14. Cystathionine Beta-Synthase, EC 4.2.1.22
   L-homocysteine + L-serine → L-cystathionine + H2O  (cytosol)
   Genes: 208435.3.330_5.peg

15. cystathionine b-lyase, EC 4.4.1.8
   L-cystathionine + H2O → L-homocysteine + Ammonium + Pyruvate  (cytosol)
   Genes: 208435.3.1217_18.peg

16. Homocysteine Methyltransferase, EC 2.1.1.10
   L-homocysteine + S-Methyl-L-methionine → H+ + 2 L-methionine  (cytosol)
   Genes: SAG1305

17. 5-MethyltetrahydrofolateL-homocysteine S-methyltransferase, EC 2.1.1.13
   5-Methyltetrahydrofolate + L-homocysteine ⇌ H+ + L-methionine + 5,6,7,8-Tetrahydrofolate  (cytosol)

18. 5 methyltetrahydropteroyltriglutamate homocysteine S methyltransferase, EC 2.1.1.14
   5 Methyltetrahydropteroyltri L glutamate + L-homocysteine → L-methionine + Tetrahydropteroyltri L glutamate  (cytosol)
   Genes: 208435.3.2052_18.peg

19. S-adenosylhomocysteine nucleosidase reversible, EC 3.2.2.9
   S-Adenosyl-L-homocysteine + H2O ⇌ Adenine + S-Ribosyl-L-homocysteine  (cytosol)
   Genes: SAG1535 and SAG1535

20. S-ribosylhomocysteine cleavage enzyme, EC 4.4.1.21
   S-Ribosyl-L-homocysteine → 4,5-dihydroxy-2,3-pentanedione + L-homocysteine  (cytosol)
   Genes: SAG0305

21. 3-Mercaptolactate:NAD+ Oxidoreductase, EC 1.1.1.27
   3-Mercaptolactate + NAD+ ⇌ H+ + 3-mercaptopyruvate + NADH  (cytosol)
   Genes: NP_687971.1 or SAG0959 or SAG0128

22. 3-Mercaptopyruvate Sulfurtransferase, EC 2.8.1.2
   hydrogen cyanide + 3-mercaptopyruvate → H+ + Pyruvate + thiocyanate  (cytosol)
   Genes: SAG0464

23. Serine acetyltransferase (EC 2.3.1.30)
   Acetyl-CoA + L-serine → O-Acetyl-L-serine + CoA  (cytosol)
   Genes: 208435.3.205_1.peg

24. L-Serine Ammonia-Lyase Ec:4.3.1.17
   L-serine → Ammonium + Pyruvate  (cytosol)
   Genes: SAG2146 and SAG2145

Genes: SAG2049, SAG1660, SAG1535, SAG0334, SAG1211, 208435.3.330_5.peg, 208435.3.1217_18.peg, 208435.3.1314.peg, SAG1305, SAG0464, NP_687971.1, SAG0959, SAG0128, SAG0831, NP_687846.1, SAG1510, 208435.3.2052_18.peg, SAG0305, 208435.3.205_1.peg, SAG1478, NP_688472.1, SAG2146, SAG2145